Menaquinone and Phylloquinone Biosynthesis in Photobacterium profundum SS9
Subsystem of Photobacterium_profundum_SS9_SEED_model (yw595/SEED), a genome-scale metabolic model of Photobacterium profundum SS9. It holds 8 reactions and 10 genes.

- Chorismate ⇌ Isochorismate in the cytosol. Chorismate hydroxymutase (EC 5.4.4.2), encoded by (peg.1949) or (peg.4898).
- 2-Oxoglutarate + H+ + Isochorismate → CO2 + 2-Succinyl-5-enolpyruvyl-6-hydroxy-3-cyclohexene-1-carboxylate in the cytosol. 2-succinyl-5-enolpyruvyl-6-hydroxy-3-cyclohexene-1-carboxylate (EC 2.2.1.9), encoded by peg.4897.
- 2-Succinyl-5-enolpyruvyl-6-hydroxy-3-cyclohexene-1-carboxylate → Pyruvate + SHCHC in the cytosol. 2-succinyl-6-hydroxy-2,4-cyclohexadiene-1-carboxylate synthase (EC 4.2.99.20), encoded by peg.4896.
- SHCHC → H2O + Succinylbenzoate in the cytosol. O-succinylbenzoate-CoA synthase (EC 4.2.1.-), encoded by peg.4895.
- ATP + CoA + H+ + Succinylbenzoate → PPi + AMP + Succinylbenzoyl-CoA in the cytosol. O-Succinylbenzoate:CoA ligase (AMP-forming) (EC 6.2.1.26), encoded by peg.4894.
- H+ + Succinylbenzoyl-CoA → H2O + 1,4-Dihydroxy-2-naphthoyl-CoA in the cytosol. rxn05024 (EC 4.1.3.36), encoded by peg.1127 and peg.1128.
- 1-4-Dihydroxy-2-naphthoate + Phytyl diphosphate → CO2 + PPi + H+ + Demethylphylloquinone in the cytosol. rxn04673 (EC 2.5.1.-), encoded by peg.2475.
- S-Adenosyl-L-methionine + Demethylphylloquinone → S-Adenosyl-homocysteine + H+ + Vitamin K1 in the cytosol. rxn04674 (EC 2.1.1.-), encoded by peg.2334.